NAD phosphorylation and dephosphorylation in Diaphorobacter nitroreducens
Subsystem of Diaphorobacter-nitroreducens (paromita98/RECONSTRUCTION-OF-GENOME-SCALE-METABOLIC-MODEL), a genome-scale metabolic model of Diaphorobacter nitroreducens. It holds 13 reactions and 6 genes.

1. ATP:NAD+ 2'-phosphotransferase (rxn00077_c0), EC 2.7.1.23
   ATP + NAD → H+ + ADP + NADP  (cytosol)
   Genes: NZ_CP016278_1_2306179_2307063

2. Glycerone phosphate phosphohydrolase (alkaline optimum) (rxn00743_c0), EC 3.1.3.1
   H2O + Glycerone-phosphate → Phosphate + Glycerone  (cytosol)
   Genes: NZ_CP016278_1_2054759_2054025 or NZ_CP016278_1_2057631_2059193 or NZ_CP016278_1_3895180_3893507

3. thiamin monophosphate phosphohydrolase (rxn01539_c0), EC 3.1.3.1
   H2O + Thiamine phosphate → Phosphate + Thiamin  (cytosol)
   Genes: NZ_CP016278_1_2054759_2054025 or NZ_CP016278_1_2057631_2059193 or NZ_CP016278_1_3895180_3893507

4. 4-Nitrophenyl phosphate phosphohydrolase (rxn02166_c0), EC 3.1.3.1
   H2O + 4-Nitrophenyl phosphate → Phosphate + PNP  (cytosol)
   Genes: NZ_CP016278_1_2054759_2054025 or NZ_CP016278_1_2057631_2059193 or NZ_CP016278_1_3895180_3893507

5. 2-Amino-4-hydroxy-6-(erythro-1,2,3-trihydroxypropyl) dihydropteridine triphosphate phosphohydrolase (alkaline optimum) (rxn03167_c0), EC 3.1.3.1
   3 H2O + 7,8-Dihydroneopterin 3'-triphosphate → 3 Phosphate + 2 H+ + Dihydroneopterin  (cytosol)
   Genes: NZ_CP016278_1_2054759_2054025 or NZ_CP016278_1_2057631_2059193 or NZ_CP016278_1_3895180_3893507

6. NAD(P) transhydrogenase (periplasm) (rxn09295_c0), EC 7.1.1.1, 1.6.1.5
   NADH [cytosol] + NADP [cytosol] + 2 H+ [extracellular space] → 2 H+ [cytosol] + NAD [cytosol] + NADPH [cytosol]
   Genes: NZ_CP016278_1_3502842_3503924 and NZ_CP016278_1_3505070_3506488

7. NAD kinase (GTP) (rxn10056_c0), EC 2.7.1.23
   NAD + GTP → H+ + NADP + GDP  (cytosol)
   Genes: NZ_CP016278_1_2306179_2307063

8. NAD kinase (dATP) (rxn10057_c0), EC 2.7.1.23
   NAD + dATP → H+ + NADP + dADP  (cytosol)
   Genes: NZ_CP016278_1_2306179_2307063

9. NAD kinase (dGTP) (rxn10058_c0), EC 2.7.1.23
   NAD + dGTP → H+ + NADP + dGDP  (cytosol)
   Genes: NZ_CP016278_1_2306179_2307063

10. NAD kinase (dCTP) (rxn10059_c0), EC 2.7.1.23
   NAD + dCTP → H+ + NADP + dCDP  (cytosol)
   Genes: NZ_CP016278_1_2306179_2307063

11. NAD kinase (dTTP) (rxn10060_c0), EC 2.7.1.23
   NAD + TTP → H+ + NADP + dTDP  (cytosol)
   Genes: NZ_CP016278_1_2306179_2307063

12. alkaline phosphatase (rxn25123_c0), EC 3.1.3.1
   H2O + ethylphosphate → Phosphate + Ethanol  (cytosol)
   Genes: NZ_CP016278_1_2054759_2054025 or NZ_CP016278_1_2057631_2059193 or NZ_CP016278_1_3895180_3893507

13. TRANS-RXN0-277.cp (rxn27378_c0), EC 7.1.1.1, 1.6.1.5
   NADH [cytosol] + NADP [cytosol] + H+ [extracellular space] → H+ [cytosol] + NAD [cytosol] + NADPH [cytosol]
   Genes: NZ_CP016278_1_3502842_3503924 and NZ_CP016278_1_3505070_3506488